Cardiolipin Biosynthesis CL(19:iso/16:0/19:iso/16:0) (SMP0671606)

Organism: actinobacillus succinogenes 130Z
Category: Metabolite Pathway / Metabolic
Propagated by homology from SMP0631102

Summary
Phospholipids are membrane components in E. coli. The major phospholipids of E. coli are phosphatidylethanolamine, phosphatidylglycerol, and cardiolipin. All phospholipids contain sn-glycerol-3-phosphate esterified with fatty acids at the sn-1 and sn-2 positions. The reaction starts from a glycerone phosphate (dihydroxyacetone phosphate) produced in glycolysis. The glycerone phosphate is transformed into an sn-glycerol 3-phosphate (glycerol 3 phosphate) by NADPH-driven glycerol-3-phosphate dehydrogenase. sn-Glycerol 3-phosphate is transformed to a 1-acyl-sn-glycerol 3-phosphate (lysophosphatidic acid). This can be achieved by an sn-glycerol-3-phosphate acyltransferase that interacts either with a long-chain acyl-CoA or with an acyl-[acp]. The 1-acyl-sn-glycerol 3-phosphate is transformed into a 1,2-diacyl-sn-glycerol 3-phosphate (phosphatidic acid) through a 1-acylglycerol-3-phosphate O-acyltransferase. This compound is then converted into a CPD-diacylglycerol through a CTP phosphatidate cytididyltransferase. CPD-diacylglycerol can be transformed either into an L-1-phosphatidylserine or an L-1-phosphatidylglycerol-phosphate through a phosphatidylserine synthase or a phosphatidylglycerophosphate synthase, respectively. The L-1-phosphatidylserine transforms into L-1-phosphatidylethanolamine through a phosphatidylserine decarboxylase. On the other hand, L-1-phosphatidylglycerol-phosphate gets transformed into an L-1-phosphatidyl-glycerol through a phosphatidylglycerophosphatase. These 2 products combine to produce a cardiolipin and an ethanolamine. The L-1 phosphatidyl-glycerol can also interact with cardiolipin synthase resulting in a glycerol and a cardiolipin.